# Valine, leucine and isoleucine degradation - Streptococcus suis BM407 (serotype 2)
KEGG pathway ssb00280
Organism: Streptococcus suis BM407 (serotype 2) (Prokaryotes > Bacteria > Bacilli > Streptococcus)
Projected from a reference pathway through KEGG orthologs, so not all of it need apply to this organism.
Only part of this genome's gene assignments is listed here.
Class: Metabolism > Amino acid metabolism

## Reactions
- L-Leucine <=> 4-Methyl-2-oxopentanoate. L-Leucine + 2-Oxoglutarate <=> 4-Methyl-2-oxopentanoate + L-Glutamate (R01090, EC 2.6.1.42). Catalysed by branched-chain amino acid aminotransferase: SSUBM407_1115.
- Enzyme N6-(dihydrolipoyl)lysine => Enzyme N6-(lipoyl)lysine. Enzyme N6-(dihydrolipoyl)lysine + NAD+ <=> Enzyme N6-(lipoyl)lysine + NADH + H+ (R07618, EC 1.8.1.4). Catalysed by dihydrolipoyl dehydrogenase: acoL (SSUBM407_1707).
- Acetyl-CoA <=> Acetoacetyl-CoA. 2 Acetyl-CoA <=> CoA + Acetoacetyl-CoA (R00238, EC 2.3.1.9). Catalysed by acetyl-CoA C-acetyltransferase: atoB (SSUBM407_1528).
- Acetyl-CoA + Acetoacetyl-CoA => (S)-3-Hydroxy-3-methylglutaryl-CoA. (S)-3-Hydroxy-3-methylglutaryl-CoA + CoA <=> Acetyl-CoA + H2O + Acetoacetyl-CoA (R01978, EC 2.3.3.10). Catalysed by hydroxymethylglutaryl-CoA synthase: mvaS (SSUBM407_1529).
- L-Valine <=> 3-Methyl-2-oxobutanoic acid. L-Valine + 2-Oxoglutarate <=> 3-Methyl-2-oxobutanoic acid + L-Glutamate (R01214, EC 2.6.1.42). Catalysed by branched-chain amino acid aminotransferase: SSUBM407_1115.
- L-Isoleucine <=> (S)-3-Methyl-2-oxopentanoic acid. L-Isoleucine + 2-Oxoglutarate <=> (S)-3-Methyl-2-oxopentanoic acid + L-Glutamate (R02199, EC 2.6.1.42). Catalysed by branched-chain amino acid aminotransferase: SSUBM407_1115.
